Riboflavin metabolism in Escherichia coli 042
Subsystem of Escherichia_31 (cgj-tang/MAMBO_MCMC_run), a genome-scale metabolic model of Escherichia coli 042. It holds 9 reactions and 7 genes.
The model file names no subsystems; reactions are grouped by the subsystem or pathway that their identifiers have in BiGG, VMH, KEGG or MetaCyc, so a group may be only a fragment of its pathway.

- D-Ribulose5-phosphate -> Formate + H+ + 3-4-dihydroxy-2-butanone4-phosphate in the cytosol_0. D ribulose 5 phosphate formate lyase L 3 4 dihydroxybutan 2 one 4 phosphate forming (EC 4.1.99.12), encoded by (fig|216592.3.peg.1454) and (fig|216592.3.peg.3471).
- 4--1-D-Ribitylamino-5-aminouracil + 3-4-dihydroxy-2-butanone4-phosphate <-> 2 H2O + Phosphate + H+ + 6-7-Dimethyl-8--1-D-ribityllumazine in the cytosol_0. 5 amino 6 D ribitylaminouracil butanedionetransferase (EC 2.5.1.78), encoded by fig|216592.3.peg.474.
- H+ + 2 6-7-Dimethyl-8--1-D-ribityllumazine -> Riboflavin + 4--1-D-Ribitylamino-5-aminouracil in the cytosol_0. 6 7 Dimethyl 8 1 D ribityllumazine 6 7 dimethyl 8 1 D ribityllumazine 2 3 butanediyltransferase (EC 2.5.1.9), encoded by fig|216592.3.peg.1904.
- ATP + Riboflavin <-> ADP + FMN + H+ in the cytosol_0. ATP:riboflavin 5'-phosphotransferase (EC 2.7.1.26), encoded by (fig|216592.3.peg.29) and (fig|216592.3.peg.29).
- ATP + FMN -> PPi + FAD in the cytosol_0. ATP:FMN adenylyltransferase (EC 2.7.7.2), encoded by (fig|216592.3.peg.29) and (fig|216592.3.peg.29).
- 3 H2O + GTP -> PPi + Formate + 3 H+ + 2,5-Diamino-6-(5'-phosphoribosylamino)-4-pyrimidineone in the cytosol_0. GTP 7 8 8 9 dihydrolase diphosphate forming (EC 3.5.4.25), encoded by fig|216592.3.peg.1454.
- H2O + H+ + 2,5-Diamino-6-(5'-phosphoribosylamino)-4-pyrimidineone -> NH3 + 5-Amino-6--5-phosphoribosylaminouracil in the cytosol_0. 2 5 Diamino 6 hydroxy 4 5 phosphoribosylamino pyrimidine 2 aminohydrolase (EC 3.5.4.26), encoded by ((fig|216592.3.peg.473) and (fig|216592.3.peg.473)) or (fig|216592.3.peg.3223).
- NADP + 5-Amino-6--5-phosphoribitylaminouracil <-> NADPH + H+ + 5-Amino-6--5-phosphoribosylaminouracil in the cytosol_0. 5-amino-6-(5-phosphoribitylamino)uracil:NADP+ 1'-oxidoreductase (EC 1.1.1.193), encoded by (fig|216592.3.peg.473) or (fig|216592.3.peg.473).
- H2O + 5-Amino-6--5-phosphoribitylaminouracil -> Phosphate + 4--1-D-Ribitylamino-5-aminouracil in the cytosol_0. pyrimidine phosphatase (EC 3.1.3.-, 3.1.3.104), encoded by unknown gene.